One subsystem of ecModel (SysBioChalmers/EnzymeConstrained_humanModels), a genome-scale metabolic model of Homo sapiens: 59 reactions and 11 genes.

reaction | equation | compartment | EC | gene rule | PMID
HMR 3396 | (10Z)-heptadecenoyl-CoA + 7 CoA + 6 FAD + 7 H2O + 7 NAD+ => 7 acetyl-CoA + 6 FADH2 + 7 H+ + 7 NADH + propanoyl-CoA | mitochondria | - | - | -
HMR 3397 | 9-heptadecenoyl-CoA + 7 CoA + 6 FAD + 7 H2O + 7 NAD+ => 7 acetyl-CoA + 6 FADH2 + 7 H+ + 7 NADH + propanoyl-CoA | mitochondria | - | - | -
(arm) | FAD + heneicosanoyl-CoA => pmet_HMR_3170 | mitochondria | - | ACADVL or ACADM or ACAD9 | -
(No1) | 6.825e-06 prot_P49748 [extracellular] + pmet_HMR_3170 [mitochondria] => (2E)-heneicosenoyl-CoA [mitochondria] + FADH2 [mitochondria] | several | - | ACADVL | -
(No1) | (2E)-heneicosenoyl-CoA [mitochondria] + H2O [mitochondria] + 4.9017e-08 prot_P30084 [extracellular] + 4.9017e-08 prot_P40939 [extracellular] + 4.9017e-08 prot_Q08426 [extracellular] => 3-hydroxyheneicosanoyl-CoA [mitochondria] | several | - | HADHA and EHHADH and ECHS1 | -
(No1) | 3-hydroxyheneicosanoyl-CoA [mitochondria] + NAD+ [mitochondria] + 1.5288e-07 prot_P40939 [extracellular] + 1.5288e-07 prot_Q16836 [extracellular] + 1.5288e-07 prot_Q99714 [extracellular] => 3-oxoheneicosanoyl-CoA [mitochondria] + H+ [mitochondria] + NADH [mitochondria] | several | - | HSD17B10 and HADHA and HADH | -
(No1) | 3-oxoheneicosanoyl-CoA [mitochondria] + CoA [mitochondria] + 1.8769e-05 prot_P40939 [extracellular] + 1.8769e-05 prot_P42765 [extracellular] + 1.8769e-05 prot_P55084 [extracellular] => acetyl-CoA [mitochondria] + nonadecanoyl-CoA [mitochondria] | several | - | HADHA and HADHB and ACAA2 | -
(arm) | FAD + nonadecanoyl-CoA => pmet_HMR_3174 | mitochondria | - | ACADVL or ACADM or ACAD9 | -
(No1) | 6.825e-06 prot_P49748 [extracellular] + pmet_HMR_3174 [mitochondria] => (2E)-nonadecenoyl-CoA [mitochondria] + FADH2 [mitochondria] | several | - | ACADVL | -
(No1) | (2E)-nonadecenoyl-CoA [mitochondria] + H2O [mitochondria] + 4.9017e-08 prot_P30084 [extracellular] + 4.9017e-08 prot_P40939 [extracellular] + 4.9017e-08 prot_Q08426 [extracellular] => 3-hydroxynonadecanoyl-CoA [mitochondria] | several | - | HADHA and EHHADH and ECHS1 | -
(No1) | 3-hydroxynonadecanoyl-CoA [mitochondria] + NAD+ [mitochondria] + 1.5288e-07 prot_P40939 [extracellular] + 1.5288e-07 prot_Q16836 [extracellular] + 1.5288e-07 prot_Q99714 [extracellular] => 3-oxononadecanoyl-CoA [mitochondria] + H+ [mitochondria] + NADH [mitochondria] | several | - | HSD17B10 and HADHA and HADH | -
(No1) | 3-oxononadecanoyl-CoA [mitochondria] + CoA [mitochondria] + 1.8769e-05 prot_P40939 [extracellular] + 1.8769e-05 prot_P42765 [extracellular] + 1.8769e-05 prot_P55084 [extracellular] => acetyl-CoA [mitochondria] + heptadecanoyl-CoA [mitochondria] | several | - | HADHA and HADHB and ACAA2 | -
(arm) | FAD + heptadecanoyl-CoA => pmet_HMR_3178 | mitochondria | - | ACADVL or ACADM or ACAD9 | -
(No1) | 6.825e-06 prot_P49748 [extracellular] + pmet_HMR_3178 [mitochondria] => (2E)-heptadecenoyl-CoA [mitochondria] + FADH2 [mitochondria] | several | - | ACADVL | -
(No1) | (2E)-heptadecenoyl-CoA [mitochondria] + H2O [mitochondria] + 4.9017e-08 prot_P30084 [extracellular] + 4.9017e-08 prot_P40939 [extracellular] + 4.9017e-08 prot_Q08426 [extracellular] => 3-hydroxyheptadecanoyl-CoA [mitochondria] | several | - | HADHA and EHHADH and ECHS1 | -
(No1) | 3-hydroxyheptadecanoyl-CoA [mitochondria] + NAD+ [mitochondria] + 1.5288e-07 prot_P40939 [extracellular] + 1.5288e-07 prot_Q16836 [extracellular] + 1.5288e-07 prot_Q99714 [extracellular] => 3-oxoheptadecanoyl-CoA [mitochondria] + H+ [mitochondria] + NADH [mitochondria] | several | - | HSD17B10 and HADHA and HADH | -
(No1) | 3-oxoheptadecanoyl-CoA [mitochondria] + CoA [mitochondria] + 1.8769e-05 prot_P40939 [extracellular] + 1.8769e-05 prot_P42765 [extracellular] + 1.8769e-05 prot_P55084 [extracellular] => acetyl-CoA [mitochondria] + pentadecanoyl-CoA [mitochondria] | several | - | HADHA and HADHB and ACAA2 | -
(arm) | FAD + pentadecanoyl-CoA => pmet_HMR_3182 | mitochondria | - | ACADVL or ACADM or ACAD9 | -
(No1) | 6.825e-06 prot_P49748 [extracellular] + pmet_HMR_3182 [mitochondria] => (2E)-pentadecenoyl-CoA [mitochondria] + FADH2 [mitochondria] | several | - | ACADVL | -
(No1) | (2E)-pentadecenoyl-CoA [mitochondria] + H2O [mitochondria] + 4.9017e-08 prot_P30084 [extracellular] + 4.9017e-08 prot_P40939 [extracellular] + 4.9017e-08 prot_Q08426 [extracellular] => 3-hydroxypentadecanoyl-CoA [mitochondria] | several | - | HADHA and EHHADH and ECHS1 | -
(No1) | 3-hydroxypentadecanoyl-CoA [mitochondria] + NAD+ [mitochondria] + 1.5288e-07 prot_P40939 [extracellular] + 1.5288e-07 prot_Q16836 [extracellular] + 1.5288e-07 prot_Q99714 [extracellular] => 3-oxopentadecanoyl-CoA [mitochondria] + H+ [mitochondria] + NADH [mitochondria] | several | - | HSD17B10 and HADHA and HADH | -
(No1) | 3-oxopentadecanoyl-CoA [mitochondria] + CoA [mitochondria] + 1.8769e-05 prot_P40939 [extracellular] + 1.8769e-05 prot_P42765 [extracellular] + 1.8769e-05 prot_P55084 [extracellular] => acetyl-CoA [mitochondria] + tridecanoyl-CoA [mitochondria] | several | - | HADHA and HADHB and ACAA2 | -
(arm) | FAD + tridecanoyl-CoA => pmet_HMR_3186 | mitochondria | - | ACADVL or ACADM or ACAD9 | -
(No1) | 6.825e-06 prot_P49748 [extracellular] + pmet_HMR_3186 [mitochondria] => (2E)-tridecenoyl-CoA [mitochondria] + FADH2 [mitochondria] | several | - | ACADVL | -
(No1) | (2E)-tridecenoyl-CoA [mitochondria] + H2O [mitochondria] + 4.9017e-08 prot_P30084 [extracellular] + 4.9017e-08 prot_P40939 [extracellular] + 4.9017e-08 prot_Q08426 [extracellular] => 3-hydroxytridecanoyl-CoA [mitochondria] | several | - | HADHA and EHHADH and ECHS1 | -
(No1) | 3-hydroxytridecanoyl-CoA [mitochondria] + NAD+ [mitochondria] + 1.5288e-07 prot_P40939 [extracellular] + 1.5288e-07 prot_Q16836 [extracellular] + 1.5288e-07 prot_Q99714 [extracellular] => 3-oxotridecanoyl-CoA [mitochondria] + H+ [mitochondria] + NADH [mitochondria] | several | - | HSD17B10 and HADHA and HADH | -
(No1) | 3-oxotridecanoyl-CoA [mitochondria] + CoA [mitochondria] + 1.8769e-05 prot_P40939 [extracellular] + 1.8769e-05 prot_P42765 [extracellular] + 1.8769e-05 prot_P55084 [extracellular] => acetyl-CoA [mitochondria] + undecanoyl-CoA [mitochondria] | several | - | HADHA and HADHB and ACAA2 | -
(arm) | FAD + undecanoyl-CoA => pmet_HMR_3190 | mitochondria | - | ACADM or ACAD9 | -
(No1) | 1.4468e-05 prot_P11310 [extracellular] + pmet_HMR_3190 [mitochondria] => (2E)-undecenoyl-CoA [mitochondria] + FADH2 [mitochondria] | several | - | ACADM | -
(No1) | (2E)-undecenoyl-CoA [mitochondria] + H2O [mitochondria] + 4.9017e-08 prot_P30084 [extracellular] + 4.9017e-08 prot_P40939 [extracellular] + 4.9017e-08 prot_Q08426 [extracellular] => 3-hydroxyundecanoyl-CoA [mitochondria] | several | - | HADHA and EHHADH and ECHS1 | -
(No1) | 3-hydroxyundecanoyl-CoA [mitochondria] + NAD+ [mitochondria] + 1.5288e-07 prot_P40939 [extracellular] + 1.5288e-07 prot_Q16836 [extracellular] + 1.5288e-07 prot_Q99714 [extracellular] => 3-oxoundecanoyl-CoA [mitochondria] + H+ [mitochondria] + NADH [mitochondria] | several | - | HSD17B10 and HADHA and HADH | -
(No1) | 3-oxoundecanoyl-CoA [mitochondria] + CoA [mitochondria] + 1.8769e-05 prot_P40939 [extracellular] + 1.8769e-05 prot_P42765 [extracellular] + 1.8769e-05 prot_P55084 [extracellular] => acetyl-CoA [mitochondria] + nonanoyl-CoA [mitochondria] | several | - | HADHA and HADHB and ACAA2 | -
(arm) | FAD + nonanoyl-CoA => pmet_HMR_3194 | mitochondria | - | ACADM or ACAD9 | -
(No1) | 1.4468e-05 prot_P11310 [extracellular] + pmet_HMR_3194 [mitochondria] => (2E)-nonenoyl-CoA [mitochondria] + FADH2 [mitochondria] | several | - | ACADM | -
(No1) | (2E)-nonenoyl-CoA [mitochondria] + H2O [mitochondria] + 4.9017e-08 prot_P30084 [extracellular] + 4.9017e-08 prot_P40939 [extracellular] + 4.9017e-08 prot_Q08426 [extracellular] => 3-hydroxynonanoyl-CoA [mitochondria] | several | - | HADHA and EHHADH and ECHS1 | -
(No1) | 3-hydroxynonanoyl-CoA [mitochondria] + NAD+ [mitochondria] + 1.5288e-07 prot_P40939 [extracellular] + 1.5288e-07 prot_Q16836 [extracellular] + 1.5288e-07 prot_Q99714 [extracellular] => 3-oxononanoyl-CoA [mitochondria] + H+ [mitochondria] + NADH [mitochondria] | several | - | HSD17B10 and HADHA and HADH | -
(No1) | 3-oxononanoyl-CoA [mitochondria] + CoA [mitochondria] + 1.8769e-05 prot_P40939 [extracellular] + 1.8769e-05 prot_P42765 [extracellular] + 1.8769e-05 prot_P55084 [extracellular] => acetyl-CoA [mitochondria] + heptanoyl-CoA [mitochondria] | several | - | HADHA and HADHB and ACAA2 | -
(arm) | FAD + heptanoyl-CoA => pmet_HMR_3198 | mitochondria | - | ACADM or ACAD9 | -
(No1) | 1.4468e-05 prot_P11310 [extracellular] + pmet_HMR_3198 [mitochondria] => (2E)-heptenoyl-CoA [mitochondria] + FADH2 [mitochondria] | several | - | ACADM | -
(No1) | (2E)-heptenoyl-CoA [mitochondria] + H2O [mitochondria] + 4.9017e-08 prot_P30084 [extracellular] + 4.9017e-08 prot_P40939 [extracellular] + 4.9017e-08 prot_Q08426 [extracellular] => 3-hydroxyheptanoyl-CoA [mitochondria] | several | - | HADHA and EHHADH and ECHS1 | -
(No1) | 3-hydroxyheptanoyl-CoA [mitochondria] + NAD+ [mitochondria] + 1.5288e-07 prot_P40939 [extracellular] + 1.5288e-07 prot_Q16836 [extracellular] + 1.5288e-07 prot_Q99714 [extracellular] => 3-oxoheptanoyl-CoA [mitochondria] + H+ [mitochondria] + NADH [mitochondria] | several | - | HSD17B10 and HADHA and HADH | -
(No1) | 3-oxoheptanoyl-CoA [mitochondria] + CoA [mitochondria] + 1.8769e-05 prot_P40939 [extracellular] + 1.8769e-05 prot_P42765 [extracellular] + 1.8769e-05 prot_P55084 [extracellular] => acetyl-CoA [mitochondria] + pentanoyl-CoA [mitochondria] | several | - | HADHA and HADHB and ACAA2 | -
(No1) | FAD [mitochondria] + pentanoyl-CoA [mitochondria] + 1.1338e-05 prot_P45954 [extracellular] => (2E)-pentenoyl-CoA [mitochondria] + FADH2 [mitochondria] | several | - | ACADSB | -
(No1) | (2E)-pentenoyl-CoA [mitochondria] + H2O [mitochondria] + 4.9017e-08 prot_P30084 [extracellular] + 4.9017e-08 prot_P40939 [extracellular] + 4.9017e-08 prot_Q08426 [extracellular] => 3-hydroxypentanoyl-CoA [mitochondria] | several | - | HADHA and EHHADH and ECHS1 | -
(No1) | 3-hydroxypentanoyl-CoA [mitochondria] + NAD+ [mitochondria] + 1.5288e-07 prot_P40939 [extracellular] + 1.5288e-07 prot_Q16836 [extracellular] + 1.5288e-07 prot_Q99714 [extracellular] => 3-oxopentanoyl-CoA [mitochondria] + H+ [mitochondria] + NADH [mitochondria] | several | - | HSD17B10 and HADHA and HADH | -
(No1) | 3-oxopentanoyl-CoA [mitochondria] + CoA [mitochondria] + 1.8769e-05 prot_P40939 [extracellular] + 1.8769e-05 prot_P42765 [extracellular] + 1.8769e-05 prot_P55084 [extracellular] => acetyl-CoA [mitochondria] + propanoyl-CoA [mitochondria] | several | - | HADHA and HADHB and ACAA2 | -
(No2) | 2.8637e-08 prot_Q9H845 [extracellular] + pmet_HMR_3198 [mitochondria] => (2E)-heptenoyl-CoA [mitochondria] + FADH2 [mitochondria] | several | - | ACAD9 | -
(No2) | 2.8637e-08 prot_Q9H845 [extracellular] + pmet_HMR_3194 [mitochondria] => (2E)-nonenoyl-CoA [mitochondria] + FADH2 [mitochondria] | several | - | ACAD9 | -
(No2) | 2.8637e-08 prot_Q9H845 [extracellular] + pmet_HMR_3190 [mitochondria] => (2E)-undecenoyl-CoA [mitochondria] + FADH2 [mitochondria] | several | - | ACAD9 | -
(No2) | 1.4468e-05 prot_P11310 [extracellular] + pmet_HMR_3186 [mitochondria] => (2E)-tridecenoyl-CoA [mitochondria] + FADH2 [mitochondria] | several | - | ACADM | -
(No3) | 2.8637e-08 prot_Q9H845 [extracellular] + pmet_HMR_3186 [mitochondria] => (2E)-tridecenoyl-CoA [mitochondria] + FADH2 [mitochondria] | several | - | ACAD9 | -
(No2) | 1.4468e-05 prot_P11310 [extracellular] + pmet_HMR_3182 [mitochondria] => (2E)-pentadecenoyl-CoA [mitochondria] + FADH2 [mitochondria] | several | - | ACADM | -
(No3) | 2.8637e-08 prot_Q9H845 [extracellular] + pmet_HMR_3182 [mitochondria] => (2E)-pentadecenoyl-CoA [mitochondria] + FADH2 [mitochondria] | several | - | ACAD9 | -
(No2) | 1.4468e-05 prot_P11310 [extracellular] + pmet_HMR_3178 [mitochondria] => (2E)-heptadecenoyl-CoA [mitochondria] + FADH2 [mitochondria] | several | - | ACADM | -
(No3) | 2.8637e-08 prot_Q9H845 [extracellular] + pmet_HMR_3178 [mitochondria] => (2E)-heptadecenoyl-CoA [mitochondria] + FADH2 [mitochondria] | several | - | ACAD9 | -
(No2) | 1.4468e-05 prot_P11310 [extracellular] + pmet_HMR_3174 [mitochondria] => (2E)-nonadecenoyl-CoA [mitochondria] + FADH2 [mitochondria] | several | - | ACADM | -
(No3) | 2.8637e-08 prot_Q9H845 [extracellular] + pmet_HMR_3174 [mitochondria] => (2E)-nonadecenoyl-CoA [mitochondria] + FADH2 [mitochondria] | several | - | ACAD9 | -
(No2) | 1.4468e-05 prot_P11310 [extracellular] + pmet_HMR_3170 [mitochondria] => (2E)-heneicosenoyl-CoA [mitochondria] + FADH2 [mitochondria] | several | - | ACADM | -
(No3) | 2.8637e-08 prot_Q9H845 [extracellular] + pmet_HMR_3170 [mitochondria] => (2E)-heneicosenoyl-CoA [mitochondria] + FADH2 [mitochondria] | several | - | ACAD9 | -

Genes: ACADVL, ACADM, ACAD9, HADHA, EHHADH, ECHS1, HSD17B10, HADH, HADHB, ACAA2, ACADSB

Subsystem: Beta oxidation of odd-chain fatty acids (mitochondrial)